glycerol-3-phosphate to fumarate electron transfer in Prevotella sp.
Subsystem of Prevotella_sp._TF2-5_[PrespTF25_FD]-draft (thh32/MiMiC2), a genome-scale metabolic model of Prevotella sp.. It holds 5 reactions and 3 genes.

1. fumarate reductase (rxn08527_c0), EC 1.3.5.4
   Fumarate + Menaquinol 8 -> Succinate + Menaquinone 8  (cytosol)
   Genes: scaffold00003_159390_157828 and scaffold00014_27256_25292

2. succinate dehydrogenase (menaquinol 7:0 proton) (rxn13706_c0), EC 1.3.5.4
   Fumarate [cytosol] + mql7 [extracellular space] <-> Succinate [cytosol] + Menaquinone 7 [extracellular space]
   Genes: scaffold00003_159390_157828 and scaffold00014_27256_25292

3. fumarate reductase (rxn08528_c0), EC 1.3.5.4
   Fumarate + 2-Demethylmenaquinol 8 -> Succinate + 2-Demethylmenaquinone 8  (cytosol)
   Genes: scaffold00003_159390_157828 and scaffold00014_27256_25292

4. fumarate reductase (rxn10619_c0), EC 1.3.5.4
   Fumarate + Menaquinol6 -> Succinate + Menaquinone6  (cytosol)
   Genes: scaffold00003_159387_157780

5. succinate dehydrogenase (methylmenaquinol 7: 0proton) (rxn13707_c0), EC 1.3.5.4
   Fumarate [cytosol] + methymenaquinol 7 [extracellular space] -> Succinate [cytosol] + methylmenaquinone 7 [extracellular space]
   Genes: scaffold00003_159390_157828 and scaffold00014_27256_25292

Genes: scaffold00003_159390_157828, scaffold00014_27256_25292, scaffold00003_159387_157780